Cardiolipin Biosynthesis CL(18:4(6Z,9Z,12Z,15Z)/14:0/22:6(4Z,7Z,10Z,13Z,16Z,19Z)/18:0) (SMP0297129)

Organism: Mus musculus
Category: Metabolite Pathway / Metabolic

Summary:
Cardiolipin (CL) is an important component of the inner mitochondrial membrane where it constitutes about 20% of the total lipid composition. It is essential for the optimal function of numerous enzymes that are involved in mitochondrial energy metabolism (Wikipedia). Cardiolipin biosynthesis occurs mainly in the mitochondria, but there also exists an alternative synthesis route for CDP-diacylglycerol that takes place in the endoplasmic reticulum. This second route may supplement this pathway. All membrane-localized enzymes are coloured dark green in the image. First, dihydroxyacetone phosphate (or glycerone phosphate) from glycolysis is used by the cytosolic enzyme glycerol-3-phosphate dehydrogenase [NAD(+)] to synthesize sn-glycerol 3-phosphate. Second, the mitochondrial outer membrane enzyme glycerol-3-phosphate acyltransferase esterifies an acyl-group to the sn-1 position of sn-glycerol 3-phosphate to form 1-acyl-sn-glycerol 3-phosphate (lysophosphatidic acid or LPA). Third, the enzyme 1-acyl-sn-glycerol-3-phosphate acyltransferase converts LPA into phosphatidic acid (PA or 1,2-diacyl-sn-glycerol 3-phosphate) by esterifying an acyl-group to the sn-2 position of the glycerol backbone. PA is then transferred to the inner mitochondrial membrane to continue cardiolipin synthesis. Fourth, magnesium-dependent phosphatidate cytidylyltransferase catalyzes the conversion of PA into CDP-diacylglycerol. Fifth, CDP-diacylglycerol--glycerol-3-phosphate 3-phosphatidyltransferase synthesizes phosphatidylglycerophosphate (PGP). Sixth, phosphatidylglycerophosphatase and protein-tyrosine phosphatase dephosphorylates PGP to form phosphatidylglycerol (PG). Last, cardiolipin synthase catalyzes the synthesis of cardiolipin by transferring a phosphatidyl group from a second CDP-diacylglycerol to PG. It requires a divalent metal cation cofactor.

Reactions among these elements:
1. Dihydroxyacetone phosphate + NADH => Glycerol 3-phosphate + NAD; enzyme: Glycerol-3-phosphate dehydrogenase [NAD(+)], cytoplasmic (Gpd1)
2. Stearidonoyl-CoA + Glycerol 3-phosphate => Coenzyme A + LysoPA(18:4(6Z,9Z,12Z,15Z)/0:0); enzyme: Glycerol-3-phosphate acyltransferase (Gpam)

Proteins:
Glycerol-3-phosphate dehydrogenase [NAD(+)], cytoplasmic (Gpd1, P13707); Glycerol-3-phosphate dehydrogenase [NAD(+)], cytoplasmic (Gpd1, Q5DTS5); 1-Acyl-sn-glycerol-3-phosphate acyltransferase epsilon (Agpat5, Q9D1E8); 1-acyl-sn-glycerol-3-phosphate acyltransferase epsilon (Agpat5, Q8CGN6); Phosphatidate cytidylyltransferase 2 (Cds2, Q99L43); Phosphatidate cytidylyltransferase 2 (Cds2, Q6NSU1); CDP-diacylglycerol--glycerol-3-phosphate 3-phosphatidyltransferase, mitochondrial (Pgs1, Q8BHF7); CDP-diacylglycerol--glycerol-3-phosphate 3-phosphatidyltransferase, mitochondrial (Pgs1, Q8R4R7); Phosphatidylglycerophosphatase and protein-tyrosine phosphatase 1 (Ptpmt1, Q66GT5); Phosphatidylglycerophosphatase and protein-tyrosine phosphatase 1 (Ptpmt1, Q9D622); Glycerol-3-phosphate acyltransferase; Cardiolipin synthase

Genes in the diagram:
Gpam, Crls1

Metabolites:
CDP-DG(22:6(4Z,7Z,10Z,13Z,16Z,19Z)/18:0); Coenzyme A; Cytidine monophosphate; Cytidine triphosphate; Dihydroxyacetone phosphate; Glycerol 3-phosphate; Hydrogen Ion; LysoPA(18:4(6Z,9Z,12Z,15Z)/0:0); NAD; NADH; PA(18:4(6Z,9Z,12Z,15Z)/14:0); PG(16:0/16:0); Phosphate; Pyrophosphate; Stearidonoyl-CoA; Tetradecanoyl-CoA ; Water

References:
PMID 3027100, PMID 3755721, PMID 3015943, PMID 1721057, PMID 16682971, PMID 16141072